Tryptophan metabolism in Bartonella ancashensis
Subsystem of 1318743.3 (emmamglass/ProbioticsAndWomensHealth), a genome-scale metabolic model of Bartonella ancashensis. It holds 4 reactions and 4 genes.
The model file names no subsystems; reactions are grouped by the subsystem or pathway that their identifiers have in BiGG, VMH, KEGG or MetaCyc, so a group may be only a fragment of its pathway.
Gene identifiers with a prefix, such as banc:PU02_0022, appear to be sequence matches in KEGG and can belong to other species.

- 5-Hydroxyindoleacetaldehyde + H2O + NAD <=> 5-Hydroxyindoleacetate + NADH + 2 H+ in the cytosol. 5-Hydroxyindoleacetaldehyde:NAD+ oxidoreductase (EC 1.2.1.3), encoded by banc:PU02_0022.
- Indoleacetaldehyde + H2O + NAD <=> Indoleacetate + NADH + 2 H+ in the cytosol. Indole-3-acetaldehyde:NAD+ oxidoreductase (EC 1.2.1.3), encoded by banc:PU02_0022.
- Indole-3-acetamide + H2O => NH3 + Indoleacetate in the cytosol. Indole Acetamide Hydrolase (EC 3.5.1.4), encoded by vei:Veis_0353 or lagg:B0E33_10030.
- 2-Oxoadipate + NAD + CoA <=> Glutaryl-CoA + NADH + CO2 in the cytosol. 2-Oxoadipate Dehydrogenase Complex (EC 1.2.4.2, 1.8.1.4, 2.3.1.61), encoded by banc:PU02_0432.